Purine metabolism in Blautia hansenii
Subsystem of 1322.0 (lanl/friendlyNets), a genome-scale metabolic model of Blautia hansenii. It holds 54 reactions and 41 genes.
The model file names no subsystems; reactions are grouped by the subsystem or pathway that their identifiers have in BiGG, VMH, KEGG or MetaCyc, so a group may be only a fragment of its pathway.

1. XTP pyrophosphohydrolase, EC 3.6.1.-, 3.6.1.19, 3.6.1.66
   XTP + H2O => XMP + PPi + 2 H+  (cytosol)
   Genes: WP_270387817.1

2. Xanthosine-5'-phosphate:L-glutamine amido-ligase (AMP-forming), EC 6.3.5.2
   H2O + ATP + L-Glutamine + XMP => GMP + PPi + AMP + L-Glutamate + 3 H+  (cytosol)
   Genes: WP_009246592.1 or WP_270387836.1 or WP_009246592.1 or WP_270387836.1

3. ATP:GMP phosphotransferase, EC 2.7.4.8
   ATP + H+ + GMP <=> ADP + GDP  (cytosol)
   Genes: WP_270387278.1 or WP_270387718.1 or WP_270386994.1

4. IMP:NAD+ oxidoreductase, EC 1.1.1.205
   H2O + NAD + IMP <=> NADH + H+ + XMP  (cytosol)
   Genes: WP_003022375.1

5. guanosine-3',5'-bis(diphosphate) 3'-diphosphohydrolase, EC 3.1.7.2
   Guanosine 3',5'-bis(diphosphate) + H2O => GDP + PPi  (cytosol)
   Genes: WP_009246761.1

6. Inosine 5'-triphosphate pyrophosphohydrolase, EC 3.6.1.-, 3.6.1.19, 3.6.1.8
   ITP + H2O => PPi + 2 H+ + IMP  (cytosol)
   Genes: WP_270387817.1

7. IMP:L-aspartate ligase (GDP-forming), EC 6.3.4.4
   GTP + L-Aspartate + IMP => Phosphate + GDP + 2 H+ + Adenylosuccinate  (cytosol)
   Genes: WP_003022485.1

8. N6-(1,2-dicarboxyethyl)AMP AMP-lyase (fumarate-forming), EC 4.3.2.2
   Adenylosuccinate <=> AMP + Fumarate  (cytosol)
   Genes: WP_270387778.1 or WP_270387778.1

9. 1-(5'-Phosphoribosyl)-5-amino-4-(N-succinocarboxamide)-imidazole AMP-lyase, EC 4.3.2.2
   SAICAR <=> H+ + Fumarate + AICAR  (cytosol)
   Genes: WP_270387778.1

10. 1-(5'-Phosphoribosyl)-5-amino-4-imidazolecarboxamide:pyrophosphate phosphoribosyltransferase, EC 2.4.2.7
   AICAR + PPi + H+ <=> 5-Amino-4-imidazolecarboxyamide + PRPP  (cytosol)
   Genes: WP_004222987.1

11. IMP:diphosphate phospho-D-ribosyltransferase, EC 2.4.2.8
   PRPP + HYXN => IMP + PPi + H+  (cytosol)
   Genes: WP_004221063.1

12. IMP 1,2-hydrolase (decyclizing), EC 2.1.2.3, 3.5.4.10
   H2O + IMP <=> FAICAR  (cytosol)
   Genes: WP_004223074.1

13. 10-Formyltetrahydrofolate:5'-phosphoribosyl-5-amino-4-imidazolecarboxamide formyltransferase, EC 2.1.2.3
   10-Formyltetrahydrofolate + AICAR <=> Tetrahydrofolate + FAICAR  (cytosol)
   Genes: WP_004223071.1

14. 10-Formyltetrahydrofolate:5'-phosphoribosylglycinamide formyltransferase, EC 2.1.2.2
   10-Formyltetrahydrofolate + GAR <=> H+ + Tetrahydrofolate + N-Formyl-GAR  (cytosol)
   Genes: WP_040351237.1

15. 5'-Phosphoribosylformylglycinamide:L-glutamine amido-ligase (ADP-forming), EC 6.3.5.3
   H2O + ATP + L-Glutamine + N-Formyl-GAR => ADP + Phosphate + L-Glutamate + H+ + 5'-Phosphoribosylformylglycinamidine  (cytosol)
   Genes: WP_004223032.1 and WP_004223032.1

16. 2-(Formamido)-N1-(5-phosphoribosyl)acetamidine cyclo-ligase (ADP-forming), EC 6.3.3.1
   5'-Phosphoribosylformylglycinamidine + ATP => AIR + ADP + Phosphate + H+  (cytosol)
   Genes: WP_003022497.1

17. AMP:diphosphate phospho-D-ribosyltransferase, EC 2.4.2.7, 2.4.2.8
   PRPP + Adenine => PPi + AMP + H+  (cytosol)
   Genes: WP_004222987.1

18. 5-phosphoribosylamine:diphosphate phospho-alpha-D-ribosyltransferase (glutamate-amidating), EC 2.4.2.14
   H2O + L-Glutamine + PRPP => 5-Phosphoribosylamine + PPi + L-Glutamate + H+  (cytosol)
   Genes: WP_004220459.1 or WP_004223065.1

19. 5-Phospho-D-ribosylamine:glycine ligase (ADP-forming), EC 6.3.4.13
   ATP + Glycine + 5-Phosphoribosylamine => ADP + Phosphate + H+ + GAR  (cytosol)
   Genes: WP_003022492.1

20. GMP:diphosphate 5-phospho-alpha-D-ribosyltransferase, EC 2.4.2.22, 2.4.2.7, 2.4.2.8
   PRPP + Guanine => PPi + H+ + GMP  (cytosol)
   Genes: WP_004221063.1

21. XMP:pyrophosphate phosphoribosyltransferase, EC 2.4.2.22, 2.4.2.8
   PRPP + XAN => PPi + H+ + XMP  (cytosol)
   Genes: WP_009246774.1

22. ATP:AMP phosphotransferase, EC 2.7.4.3
   ATP + AMP + H+ <=> 2 ADP  (cytosol)
   Genes: WP_039925003.1

23. 2'-Deoxyguanosine 5'-triphosphate:oxydized-thioredoxin 2'-oxidoreductase, EC 1.17.4.2
   GTP + trdrd => H2O + dGTP + trdox  (cytosol)
   Genes: WP_270387879.1

24. dGTP:pyruvate 2-O-phosphotransferase, EC 2.7.1.40
   dGTP + Pyruvate <=> dGDP + Phosphoenolpyruvate + H+  (cytosol)
   Genes: WP_270387581.1

25. dATP:pyruvate 2-O-phosphotransferase, EC 2.7.1.40
   Pyruvate + dATP <=> Phosphoenolpyruvate + H+ + dADP  (cytosol)
   Genes: WP_270387581.1

26. ATP:dAMP phosphotransferase, EC 2.7.4.11, 2.7.4.3
   dAMP + ATP + H+ <=> ADP + dADP  (cytosol)
   Genes: WP_039925003.1

27. ATP:(d)GMP phosphotransferase, EC 2.7.4.12, 2.7.4.8
   dGMP + ATP + H+ <=> ADP + dGDP  (cytosol)
   Genes: WP_270387718.1 or WP_270386994.1

28. Xanthosine ribohydrolase, EC 3.2.2.1, 3.2.2.8
   Xanthosine + H2O <=> D-Ribose + XAN  (cytosol)
   Genes: WP_004221413.1

29. Inosine ribohydrolase, EC 3.2.2.1, 3.2.2.2, 3.2.2.8
   H2O + Inosine <=> D-Ribose + HYXN  (cytosol)
   Genes: WP_004221413.1

30. Guanosine ribohydrolase, EC 3.2.2.1, 3.2.2.8
   H2O + Guanosine <=> D-Ribose + Guanine  (cytosol)
   Genes: WP_004221413.1

31. guanosine:phosphate alpha-D-ribosyltransferase, EC 2.4.2.1, 2.4.2.15
   Guanosine + Phosphate <=> Guanine + Ribose 1-phosphate  (cytosol)
   Genes: WP_009246661.1

32. Deoxyguanosine:orthophosphate ribosyltransferase, EC 2.4.2.1, 2.4.2.4
   Deoxyguanosine + Phosphate <=> Guanine + deoxyribose-1-phosphate  (cytosol)
   Genes: WP_009246661.1

33. Guanine aminohydrolase, EC 3.5.4.3
   H2O + H+ + Guanine => NH3 + XAN  (cytosol)
   Genes: WP_022239299.1

34. Xanthosine:orthophosphate ribosyltransferase, EC 2.4.2.-, 2.4.2.1
   Phosphate + Xanthosine <=> XAN + Ribose 1-phosphate  (cytosol)
   Genes: WP_009246661.1

35. inosine:phosphate alpha-D-ribosyltransferase, EC 2.4.2.1, 2.4.2.15
   Phosphate + Inosine <=> Ribose 1-phosphate + HYXN  (cytosol)
   Genes: WP_009246661.1

36. Deoxyinosine:orthophosphate ribosyltransferase, EC 2.4.2.1, 2.4.2.4
   Deoxyinosine + Phosphate <=> HYXN + deoxyribose-1-phosphate  (cytosol)
   Genes: WP_009246661.1

37. Deoxyadenosine:orthophosphate ribosyltransferase, EC 2.4.2.1
   Deoxyadenosine + Phosphate <=> Adenine + deoxyribose-1-phosphate  (cytosol)
   Genes: WP_009246661.1

38. Adenosine:phosphate alpha-D-ribosyltransferase, EC 2.4.2.1
   Adenosine + Phosphate <=> Adenine + Ribose 1-phosphate  (cytosol)
   Genes: WP_009246661.1

39. P1,P4-bis(5'-adenosyl)-tetraphosphate adenylohydrolase, EC 3.6.1.17, 3.6.1.61
   AppppA + H2O <=> ATP + AMP + H+  (cytosol)
   Genes: WP_004222167.1

40. 5-carboxyamino-1-(5-phospho-D-ribosyl)imidazole carboxymutase, EC 5.4.99.18
   5-phosphoribosyl-5-carboxyaminoimidazole <=> 5'-Phosphoribosyl-4-carboxy-5-aminoimidazole  (cytosol)
   Genes: WP_003022499.1

41. 1-(5-Phosphoribosyl)-5-amino-4-carboxyimidazole:L-aspartate ligase (ADP-forming), EC 6.3.2.6
   5'-Phosphoribosyl-4-carboxy-5-aminoimidazole + ATP + L-Aspartate => SAICAR + ADP + Phosphate + H+  (cytosol)
   Genes: WP_009246501.1

42. ADPribose ribophosphohydrolase, EC 3.6.1.-, 3.6.1.13, 3.6.1.21
   ADPribose + H2O => AMP + 2 H+ + ribose-5-phosphate  (cytosol)
   Genes: WP_156342073.1

43. 2'-Deoxyadenosine 5'-diphosphate:oxidized-thioredoxin 2'-oxidoreductase, EC 1.17.4.1
   ADP + trdrd => H2O + dADP + trdox  (cytosol)
   Genes: WP_009246827.1 or WP_022239070.1

44. GTP:pyruvate 2-O-phosphotransferase, EC 2.7.1.40
   Pyruvate + GTP => GDP + Phosphoenolpyruvate + H+  (cytosol)
   Genes: WP_270387581.1

45. ATP:GTP 3'-diphosphotransferase, EC 2.7.6.5
   ATP + GTP => Guanosine 5'-triphosphate,3'-diphosphate + AMP + 2 H+  (cytosol)
   Genes: WP_003019585.1 or WP_009247221.1 or WP_009247672.1 or WP_009246761.1

46. GTP phosphohydrolase (vesicle-releasing), EC 3.6.1.15, 3.6.1.5, 3.6.5.1
   H2O + GTP => Phosphate + GDP + H+  (cytosol)
   Genes: WP_270386563.1

47. 2'-Deoxyguanosine 5'-diphosphate:oxidized-thioredoxin 2'-oxidoreductase, EC 1.17.4.1
   GDP + trdrd => H2O + dGDP + trdox  (cytosol)
   Genes: WP_009246561.1 or WP_009247291.1 or WP_009246827.1 or WP_022239070.1

48. ATP:carbamate phosphotransferase, EC 2.7.2.2
   ATP + CO2 + NH3 <=> ADP + 2 H+ + Carbamoylphosphate  (cytosol)
   Genes: WP_003023236.1

49. 2'-Deoxyinosine-5'-triphosphate pyrophosphohydrolase, EC 3.6.1.-, 3.6.1.19
   dITP + H2O => dIMP + PPi + 2 H+  (cytosol)
   Genes: WP_270387817.1

50. Deoxyadenosine aminohydrolase, EC 3.5.4.4
   H2O + H+ + Deoxyadenosine => NH3 + Deoxyinosine  (cytosol)
   Genes: WP_004220517.1

51. Adenosine aminohydrolase, EC 3.5.4.4
   H2O + H+ + Adenosine => NH3 + Inosine  (cytosol)
   Genes: WP_004220517.1

52. 2'-Deoxyadenosine 5'-triphosphate:oxydized-thioredoxin 2'-oxidoreductase, EC 1.17.4.2
   ATP + trdrd => H2O + dATP + trdox  (cytosol)
   Genes: WP_270387879.1

53. rxn04457
   5-Hydroxy-2-oxo-4-ureido-2,5-dihydro-1H-imidazole-5-carboxylate => (R)-Allantoin + CO2  (cytosol)

54. ATP:GDP phosphotransferase, EC 2.7.4.6
   ATP + GDP => ADP + GTP  (cytosol)

Genes: WP_004221063.1, WP_009246661.1, WP_270387778.1, WP_004222987.1, WP_270387817.1, WP_009246761.1, WP_039925003.1, WP_270387581.1, WP_009246592.1, WP_270387836.1, WP_270387879.1, WP_004221413.1, WP_004220459.1, WP_004223065.1, WP_003022485.1, WP_270387718.1, WP_270386994.1, WP_004222167.1, WP_009246501.1, WP_009246774.1, WP_004223074.1, WP_003022499.1, WP_156342073.1, WP_003022492.1, WP_009246827.1, WP_022239070.1, WP_003019585.1, WP_009247221.1, WP_009247672.1, WP_003022497.1, WP_004223071.1, WP_003022375.1, WP_270386563.1, WP_004223032.1, WP_009246561.1, WP_009247291.1, WP_003023236.1, WP_022239299.1, WP_040351237.1, WP_004220517.1, WP_270387278.1